One subsystem of 2702.334 (emmamglass/Gardnerella_Pangenome), a genome-scale metabolic model of Gardnerella vaginalis: 12 reactions and 12 genes.
The model file names no subsystems; reactions are grouped by the subsystem or pathway that their identifiers have in BiGG, VMH, KEGG or MetaCyc, so a group may be only a fragment of its pathway.
Gene identifiers with a prefix, such as gva:HMPREF0424_0680, appear to be sequence matches in KEGG and can belong to other species.

1. Rxnbwi-19.X, EC 2.7.1.23
   ATP + NAD <-> NADP + ADP + H+  (cytosol)
   Genes: gva:HMPREF0424_0680

2. NAD diphosphatase, EC 3.6.1.22, 3.6.1.9
   H2O + NAD -> AMP + 2 H+ + Nicotinamide ribonucleotide  (cytosol)
   Genes: poc:NCTC13071_01717

3. Nicotinamide ribonucleotide phosphohydrolase, EC 3.1.3.5
   Nicotinamide ribonucleotide + H2O <-> N-Ribosylnicotinamide + Phosphate  (cytosol)
   Genes: bana:BARAN1_0251 or vcp:H9L18_13020

4. N-ribosylnicotinamide ribohydrolase, EC 3.2.2.-, 3.2.2.1
   H2O + N-Ribosylnicotinamide -> Nicotinamide + H+ + beta-D-Ribofuranose  (cytosol)
   Genes: gvg:HMPREF0421_21146

5. Nicotinamidase, EC 3.5.1.19, 3.5.1.4
   H2O + Nicotinamide <-> NH3 + Niacin  (cytosol)
   Genes: tep:TepRe1_1603

6. Nicotinate Phosphoribosyltransferase, EC 2.4.2.11
   PPi + Nicotinate ribonucleotide <-> Niacin + PRPP  (cytosol)
   Genes: aaxa:NCTC10138_01451 or gva:HMPREF0424_0330

7. Atp:Nicotinamide-Nucleotide Adenylyltransferase, Nucleus, EC 2.7.7.1, 2.7.7.18
   ATP + Nicotinamide ribonucleotide <-> NAD + PPi  (cytosol)
   Genes: mul:MUL_3692 or gva:HMPREF0424_1016

8. Nicotinamide-D-ribonucleotide amidohydrolase, EC 3.5.1.42
   H2O + Nicotinamide ribonucleotide <-> NH3 + Nicotinate ribonucleotide  (cytosol)
   Genes: gva:HMPREF0424_1022

9. Nicotinate D-ribonucleotide phosphohydrolase, EC 3.1.3.5
   Nicotinate ribonucleotide + H2O -> Nicotinate D-ribonucleoside + Phosphate  (cytosol)
   Genes: bana:BARAN1_0251 or vcp:H9L18_13020

10. Atp:Nicotinamide-Nucleotide Adenylyltransferase, Nucleus, EC 2.7.7.1, 2.7.7.18
   ATP + Nicotinate ribonucleotide -> Deamido-NAD + PPi  (cytosol)
   Genes: mul:MUL_3692 or gva:HMPREF0424_1016

11. Deamino-NAD+ nucleotidohydrolase, EC 3.6.1.22, 3.6.1.9
   H2O + Deamido-NAD <-> AMP + 2 H+ + Nicotinate ribonucleotide  (cytosol)
   Genes: poc:NCTC13071_01717

12. Nad(+) Synthase (Glutamine-Hydrolysing), EC 6.3.5.1
   H2O + ATP + L-Glutamine + Deamido-NAD -> NAD + PPi + AMP + L-Glutamate + 2 H+  (cytosol)
   Genes: gva:HMPREF0424_0887

Subsystem: Nicotinate and nicotinamide metabolism